One subsystem of lane821s003035_bin.1.p (franciscozorrilla/soil_auxo), a genome-scale metabolic model of an organism or community that the file does not name: 99 reactions and 14 genes.
The model file names no subsystems; reactions are grouped by the subsystem or pathway that their identifiers have in BiGG, VMH, KEGG or MetaCyc, so a group may be only a fragment of its pathway.

1. 2-acyl-glycerophospho-ethanolamine acyltransferase (n-C14:0)
   2-Acyl-sn-glycero-3-phosphoethanolamine (n-C14:0) + ATP + Tetradecanoate (n-C14:0) → AMP + Phosphatidylethanolamine (ditetradecanoyl, n-C14:0) + Diphosphate  (cytosol)
   Genes: NODE_4_length_442511_cov_1292_584951_406
   MetaNetX MNXR94758

2. 2-acyl-glycerophospho-ethanolamine acyltransferase (n-C16:0), EC 2.3.1.40
   2-Acyl-sn-glycero-3-phosphoethanolamine (n-C16:0) + ATP + Hexadecanoate (n-C16:0) → AMP + Phosphatidylethanolamine (dihexadecanoyl, n-C16:0) + Diphosphate  (cytosol)
   Genes: NODE_4_length_442511_cov_1292_584951_406
   MetaNetX MNXR94760

3. 2-acyl-glycerophospho-ethanolamine acyltransferase (n-C18:0), EC 2.3.1.40
   2-Acyl-sn-glycero-3-phosphoethanolamine (n-C18:0) + ATP + Octadecanoate (n-C18:0) → AMP + Phosphatidylethanolamine (dioctadecanoyl, n-C18:0) + Diphosphate  (cytosol)
   Genes: NODE_4_length_442511_cov_1292_584951_406
   MetaNetX MNXR94762

4. 2-acyl-glycerophospho-ethanolamine acyltransferase (n-C18:1)
   2-Acyl-sn-glycero-3-phosphoethanolamine (n-C18:1) + ATP + Octadecenoate (n-C18:1) → AMP + Phosphatidylethanolamine (dioctadec-11-enoyl, n-C18:1) + Diphosphate  (cytosol)
   Genes: NODE_4_length_442511_cov_1292_584951_406
   MetaNetX MNXR94763

5. 2-acyl-glycerophospho-glycerol acyltransferase (n-C14:0)
   2-Acyl-sn-glycero-3-phosphoglycerol (n-C14:0) + ATP + Tetradecanoate (n-C14:0) → AMP + Phosphatidylglycerol (ditetradecanoyl, n-C14:0) + Diphosphate  (cytosol)
   Genes: NODE_4_length_442511_cov_1292_584951_406
   MetaNetX MNXR94772

6. 2-acyl-glycerophospho-glycerol acyltransferase (n-C16:0)
   2-Acyl-sn-glycero-3-phosphoglycerol (n-C16:0) + ATP + Hexadecanoate (n-C16:0) → AMP + Phosphatidylglycerol (dihexadecanoyl, n-C16:0) + Diphosphate  (cytosol)
   Genes: NODE_4_length_442511_cov_1292_584951_406
   MetaNetX MNXR94774

7. Cardiolipin synthase (n-C16:0)
   2 Phosphatidylglycerol (dihexadecanoyl, n-C16:0) ⇌ Cardiolipin (tetrahexadecanoyl, n-C16:0) + Glycerol  (cytosol)
   Genes: NODE_5_length_303831_cov_1183_201479_92
   MetaNetX MNXR96784

8. CLS
   CDP-1,2-dihexadecanoylglycerol + Phosphatidylglycerol (dihexadecanoyl, n-C16:0) ⇌ Cardiolipin (tetrahexadecanoyl, n-C16:0) + CMP + H+  (cytosol)

9. 2-acyl-glycerophospho-glycerol acyltransferase (n-C18:0)
   2-Acyl-sn-glycero-3-phosphoglycerol (n-C18:0) + ATP + Octadecanoate (n-C18:0) → AMP + Phosphatidylglycerol (dioctadecanoyl, n-C18:0) + Diphosphate  (cytosol)
   Genes: NODE_4_length_442511_cov_1292_584951_406
   MetaNetX MNXR94776

10. 2-acyl-glycerophospho-glycerol acyltransferase (n-C18:1)
   2-Acyl-sn-glycero-3-phosphoglycerol (n-C18:1) + ATP + Octadecenoate (n-C18:1) → AMP + Phosphatidylglycerol (dioctadec-11-enoyl, n-C18:1) + Diphosphate  (cytosol)
   Genes: NODE_4_length_442511_cov_1292_584951_406
   MetaNetX MNXR94777

11. Acyl-(acyl carrier protein):phosphate acyltransferase (C12:0)
   Dodecanoyl-ACP (n-C12:0ACP) + H+ + Phosphate → Acyl carrier protein + Dodecanoly-phosphate (n-C12:0)  (cytosol)
   Genes: NODE_1_length_1547047_cov_986_860280_1026 or NODE_1_length_1547047_cov_986_860280_1029
   MetaNetX MNXR95395

12. Acyl-phosphate:glycerol-3-phosphate acyltransferase (C12:0)
   Dodecanoly-phosphate (n-C12:0) + Glycerol 3-phosphate → 1-dodecanoyl-sn-glycerol 3-phosphate + H+ + Phosphate  (cytosol)
   Genes: NODE_3_length_846131_cov_785_661215_613
   MetaNetX MNXR95869

13. 1-tetradecanoyl-sn-glycerol 3-phosphate O-acyltransferase (n-C12:0), EC 2.3.1.51
   1-dodecanoyl-sn-glycerol 3-phosphate + Dodecanoyl-ACP (n-C12:0ACP) → Acyl carrier protein + 1,2-didodecanoyl-sn-glycerol 3-phosphate  (cytosol)
   Genes: NODE_3_length_846131_cov_785_661215_816
   MetaNetX MNXR95558

14. CDP-diacylglycerol synthetase (n-C12:0), EC 2.7.7.41
   CTP + H+ + 1,2-didodecanoyl-sn-glycerol 3-phosphate → CDP-1,2-didodecanoylglycerol + Diphosphate  (cytosol)
   Genes: NODE_1_length_1547047_cov_986_860280_282
   MetaNetX MNXR97154

15. Phosphatidylglycerol synthase (n-C12:0), EC 2.7.8.5
   CDP-1,2-didodecanoylglycerol + Glycerol 3-phosphate → CMP + H+ + Phosphatidylglycerophosphate (didodecanoyl, n-C12:0)  (cytosol)
   MetaNetX MNXR102589

16. Phosphatidate phosphatase (n-C12:0)
   H2O + 1,2-didodecanoyl-sn-glycerol 3-phosphate → 1,2-Diacyl-sn-glycerol (didodecanoyl, n-C12:0) + Phosphate  (cytosol)
   MetaNetX MNXR102347

17. Diacylglycerol kinase (n-C12:0)
   1,2-Diacyl-sn-glycerol (didodecanoyl, n-C12:0) + ATP → ADP + H+ + 1,2-didodecanoyl-sn-glycerol 3-phosphate  (cytosol)
   Genes: NODE_1_length_1547047_cov_986_860280_568 or NODE_7_length_203519_cov_1210_542489_154
   MetaNetX MNXR97091

18. Acyl-(acyl carrier protein):phosphate acyltransferase (C14:1)
   H+ + Phosphate + Cis-tetradec-7-enoyl-[acyl-carrier protein] (n-C14:1) → Acyl carrier protein + Tetradecanoyl-phosphate (n-C14:1)  (cytosol)
   Genes: NODE_1_length_1547047_cov_986_860280_1026 or NODE_1_length_1547047_cov_986_860280_1029
   MetaNetX MNXR95397

19. Acyl-phosphate:glycerol-3-phosphate acyltransferase (C14:1)
   Glycerol 3-phosphate + Tetradecanoyl-phosphate (n-C14:1) → 1-tetradec-7-enoyl-sn-glycerol 3-phosphate + H+ + Phosphate  (cytosol)
   Genes: NODE_3_length_846131_cov_785_661215_613
   MetaNetX MNXR95871

20. 1-tetradec-7-enoyl-sn-glycerol 3-phosphate O-acyltransferase (n-C14:1), EC 2.3.1.51
   1-tetradec-7-enoyl-sn-glycerol 3-phosphate + Cis-tetradec-7-enoyl-[acyl-carrier protein] (n-C14:1) → Acyl carrier protein + 1,2-ditetradec-7-enoyl-sn-glycerol 3-phosphate  (cytosol)
   MetaNetX MNXR95560

21. CDP-diacylglycerol synthetase (n-C14:1), EC 2.7.7.41
   CTP + H+ + 1,2-ditetradec-7-enoyl-sn-glycerol 3-phosphate → CDP-1,2-ditetradec-7-enoylglycerol + Diphosphate  (cytosol)
   MetaNetX MNXR97156

22. Phosphatidylglycerol synthase (n-C14:1)
   CDP-1,2-ditetradec-7-enoylglycerol + Glycerol 3-phosphate → CMP + H+ + Phosphatidylglycerophosphate (ditetradec-7-enoyl, n-C14:1)  (cytosol)
   MetaNetX MNXR102591

23. Phosphatidate phosphatase (n-C14:1)
   H2O + 1,2-ditetradec-7-enoyl-sn-glycerol 3-phosphate → 1,2-Diacyl-sn-glycerol (ditetradec-7-enoyl, n-C14:1) + Phosphate  (cytosol)
   MetaNetX MNXR102349

24. Diacylglycerol kinase (n-C14:1)
   1,2-Diacyl-sn-glycerol (ditetradec-7-enoyl, n-C14:1) + ATP → ADP + H+ + 1,2-ditetradec-7-enoyl-sn-glycerol 3-phosphate  (cytosol)
   Genes: NODE_7_length_203519_cov_1210_542489_154
   MetaNetX MNXR97093

25. Acyl-(acyl carrier protein):phosphate acyltransferase (C16:1)
   H+ + Cis-hexadec-9-enoyl-[acyl-carrier protein] (n-C16:1) + Phosphate → Acyl carrier protein + Hexadecanoyl-phosphate (n-C16:1)  (cytosol)
   Genes: NODE_1_length_1547047_cov_986_860280_1026 or NODE_1_length_1547047_cov_986_860280_1029
   MetaNetX MNXR95399

26. Acyl-phosphate:glycerol-3-phosphate acyltransferase (C16:1)
   Glycerol 3-phosphate + Hexadecanoyl-phosphate (n-C16:1) → 1-hexadec-9-enoyl-sn-glycerol 3-phosphate + H+ + Phosphate  (cytosol)
   Genes: NODE_3_length_846131_cov_785_661215_613
   MetaNetX MNXR95873

27. 1-hexadec-7-enoyl-sn-glycerol 3-phosphate O-acyltransferase (n-C16:1), EC 2.3.1.51
   1-hexadec-9-enoyl-sn-glycerol 3-phosphate + Cis-hexadec-9-enoyl-[acyl-carrier protein] (n-C16:1) → Acyl carrier protein + 1,2-dihexadec-9-enoyl-sn-glycerol 3-phosphate  (cytosol)
   Genes: NODE_3_length_846131_cov_785_661215_816
   MetaNetX MNXR95564

28. CDP-diacylglycerol synthetase (n-C16:1), EC 2.7.7.41
   CTP + H+ + 1,2-dihexadec-9-enoyl-sn-glycerol 3-phosphate → CDP-1,2-dihexadec-9-enoylglycerol + Diphosphate  (cytosol)
   Genes: NODE_1_length_1547047_cov_986_860280_282
   MetaNetX MNXR97159

29. Phosphatidylglycerol synthase (n-C16:1), EC 2.7.8.5
   CDP-1,2-dihexadec-9-enoylglycerol + Glycerol 3-phosphate → CMP + H+ + Phosphatidylglycerophosphate (dihexadec-9-enoyl, n-C16:1)  (cytosol)
   MetaNetX MNXR102594

30. Phosphatidate phosphatase (n-C16:1)
   H2O + 1,2-dihexadec-9-enoyl-sn-glycerol 3-phosphate → 1,2-Diacyl-sn-glycerol (dihexadec-9-enoyl, n-C16:1) + Phosphate  (cytosol)
   MetaNetX MNXR102353

31. Diacylglycerol kinase (n-C16:1)
   1,2-Diacyl-sn-glycerol (dihexadec-9-enoyl, n-C16:1) + ATP → ADP + H+ + 1,2-dihexadec-9-enoyl-sn-glycerol 3-phosphate  (cytosol)
   Genes: NODE_1_length_1547047_cov_986_860280_568 or NODE_7_length_203519_cov_1210_542489_154
   MetaNetX MNXR97097

32. Aldose reductase (acetol)
   Acetol cytosol + H+ + NADH → (R)-Propane-1,2-diol + NAD+  (cytosol)
   Genes: NODE_10_length_64715_cov_2005_640382_25
   MetaNetX MNXR95790

33. Diacylglycerol kinase (n-C14:0)
   1,2-Diacyl-sn-glycerol (ditetradecanoyl, n-C14:0) + ATP → ADP + H+ + 1,2-ditetradecanoyl-sn-glycerol 3-phosphate  (cytosol)
   Genes: NODE_1_length_1547047_cov_986_860280_568 or NODE_7_length_203519_cov_1210_542489_154
   MetaNetX MNXR97092

34. CDP-diacylglycerol synthetase (n-C14:0), EC 2.7.7.41
   CTP + H+ + 1,2-ditetradecanoyl-sn-glycerol 3-phosphate → CDP-1,2-ditetradecanoylglycerol + Diphosphate  (cytosol)
   Genes: NODE_1_length_1547047_cov_986_860280_282
   MetaNetX MNXR97155

35. Phosphatidylglycerol synthase (n-C14:0)
   CDP-1,2-ditetradecanoylglycerol + Glycerol 3-phosphate → CMP + H+ + Phosphatidylglycerophosphate (ditetradecanoyl, n-C14:0)  (cytosol)
   MetaNetX MNXR102590

36. Diacylglycerol kinase (n-C16:0), EC 2.7.1.107
   1,2-Diacyl-sn-glycerol (dihexadecanoyl, n-C16:0) + ATP → ADP + H+ + 1,2-dihexadecanoyl-sn-glycerol 3-phosphate  (cytosol)
   Genes: NODE_1_length_1547047_cov_986_860280_568 or NODE_7_length_203519_cov_1210_542489_154
   MetaNetX MNXR97094

37. CDP-diacylglycerol synthetase (n-C16:0), EC 2.7.7.41
   CTP + H+ + 1,2-dihexadecanoyl-sn-glycerol 3-phosphate → CDP-1,2-dihexadecanoylglycerol + Diphosphate  (cytosol)
   Genes: NODE_1_length_1547047_cov_986_860280_282
   MetaNetX MNXR97157

38. CDPPT160
   CDP-1,2-dihexadecanoylglycerol + Myo-Inositol → CMP + H+ + Phosphatidyl 1D myo inositol  (cytosol)
   MetaNetX MNXR96560

39. Phosphatidylglycerol synthase (n-C16:0), EC 2.7.8.5
   CDP-1,2-dihexadecanoylglycerol + Glycerol 3-phosphate → CMP + H+ + Phosphatidylglycerophosphate (dihexadecanoyl, n-C16:0)  (cytosol)
   MetaNetX MNXR102592

40. Diacylglycerol kinase (n-C18:0)
   1,2-Diacyl-sn-glycerol (dioctadecanoyl, n-C18:0) + ATP → ADP + H+ + 1,2-dioctadecanoyl-sn-glycerol 3-phosphate  (cytosol)
   Genes: NODE_1_length_1547047_cov_986_860280_568 or NODE_7_length_203519_cov_1210_542489_154
   MetaNetX MNXR97098

41. CDP-diacylglycerol synthetase (n-C18:0), EC 2.7.7.41
   CTP + H+ + 1,2-dioctadecanoyl-sn-glycerol 3-phosphate → CDP-1,2-dioctadecanoylglycerol + Diphosphate  (cytosol)
   Genes: NODE_1_length_1547047_cov_986_860280_282
   MetaNetX MNXR97160

42. Phosphatidylglycerol synthase (n-C18:0), EC 2.7.8.5
   CDP-1,2-dioctadecanoylglycerol + Glycerol 3-phosphate → CMP + H+ + Phosphatidylglycerophosphate (dioctadecanoyl, n-C18:0)  (cytosol)
   MetaNetX MNXR102595

43. Diacylglycerol kinase (n-C18:1)
   1,2-Diacyl-sn-glycerol (dioctadec-11-enoyl, n-C18:1) + ATP → ADP + H+ + 1,2-dioctadec-11-enoyl-sn-glycerol 3-phosphate  (cytosol)
   Genes: NODE_1_length_1547047_cov_986_860280_568 or NODE_7_length_203519_cov_1210_542489_154
   MetaNetX MNXR97100

44. CDP-diacylglycerol synthetase (n-C18:1), EC 2.7.7.41
   CTP + H+ + 1,2-dioctadec-11-enoyl-sn-glycerol 3-phosphate → CDP-1,2-dioctadec-11-enoylglycerol + Diphosphate  (cytosol)
   Genes: NODE_1_length_1547047_cov_986_860280_282
   MetaNetX MNXR97161

45. Phosphatidylglycerol synthase (n-C18:1), EC 2.7.8.5
   CDP-1,2-dioctadec-11-enoylglycerol + Glycerol 3-phosphate → CMP + H+ + Phosphatidylglycerophosphate (dioctadec-11-enoyl, n-C18:1)  (cytosol)
   MetaNetX MNXR102596

46. Glycerophosphodiester phosphodiesterase (Glycerophosphocholine), EC 3.1.4.2, 3.1.4.46
   Sn-Glycero-3-phosphocholine + H2O → Choline + Glycerol 3-phosphate + H+  (cytosol)
   Genes: NODE_3_length_846131_cov_785_661215_419
   Rhea 16061, 16062; KEGG R01030; MetaNetX MNXR100410

47. Glycerol-3-phosphate acyltransferase (C12:0), EC 2.3.1.15
   Dodecanoyl-ACP (n-C12:0ACP) + Glycerol 3-phosphate → 1-dodecanoyl-sn-glycerol 3-phosphate + Acyl carrier protein  (cytosol)
   Genes: NODE_1_length_1547047_cov_986_860280_1026 or NODE_1_length_1547047_cov_986_860280_1029
   MetaNetX MNXR99854

48. Glycerol-3-phosphate acyltransferase (C14:1), EC 2.3.1.15
   Glycerol 3-phosphate + Cis-tetradec-7-enoyl-[acyl-carrier protein] (n-C14:1) → 1-tetradec-7-enoyl-sn-glycerol 3-phosphate + Acyl carrier protein  (cytosol)
   Genes: NODE_1_length_1547047_cov_986_860280_1029
   MetaNetX MNXR99856

49. Glycerol-3-phosphate acyltransferase (C16:1), EC 2.3.1.15
   Glycerol 3-phosphate + Cis-hexadec-9-enoyl-[acyl-carrier protein] (n-C16:1) → 1-hexadec-9-enoyl-sn-glycerol 3-phosphate + Acyl carrier protein  (cytosol)
   Genes: NODE_1_length_1547047_cov_986_860280_1026 or NODE_1_length_1547047_cov_986_860280_1029
   MetaNetX MNXR99859

50. Glycerol 3 phosphate dehydrogenase  NAD, EC 1.1.1.8, 1.1.1.94
   Dihydroxyacetone phosphate + H+ + NADH ⇌ Glycerol 3-phosphate + NAD+  (cytosol)
   Genes: NODE_2_length_1068997_cov_945_179723_168 or NODE_2_length_1068997_cov_945_179723_729
   Rhea 11092, 11093; KEGG R00842; MetaNetX MNXR99876

51. Glycerol 3 phosphate dehydrogenase  menaquinone 7
   Glycerol 3-phosphate + Menaquinone 7 → Dihydroxyacetone phosphate + Menaquinol 7  (cytosol)
   Genes: NODE_2_length_1068997_cov_945_179723_269
   MetaNetX MNXR99879

52. Glycerophosphodiester phosphodiesterase (Glycerophosphoethanolamine), EC 3.1.4.2, 3.1.4.46
   Sn-Glycero-3-phosphoethanolamine + H2O → Ethanolamine + Glycerol 3-phosphate + H+  (cytosol)
   Genes: NODE_3_length_846131_cov_785_661215_419
   Rhea 29319, 29320; KEGG R01470; MetaNetX MNXR100411

53. Lysophospholipase L2 (2-acylglycerophosphotidate, n-C12:0), EC 3.1.1.5
   2-dodecanoyl-sn-glycerol 3-phosphate + H2O → Dodecanoate (n-C12:0) + Glycerol 3-phosphate + 2 H+  (cytosol)
   MetaNetX MNXR101162

54. 2-acyl-glycerophospho-ethanolamine acyltransferase (n-C12:0)
   2-Acyl-sn-glycero-3-phosphoethanolamine (n-C12:0) + ATP + Dodecanoate (n-C12:0) → AMP + Phosphatidylethanolamine (didodecanoyl, n-C12:0) + Diphosphate  (cytosol)
   Genes: NODE_4_length_442511_cov_1292_584951_406
   MetaNetX MNXR94757

55. 2-acyl-glycerophospho-glycerol acyltransferase (n-C12:0)
   2-Acyl-sn-glycero-3-phosphoglycerol (n-C12:0) + ATP + Dodecanoate (n-C12:0) → AMP + Phosphatidylglycerol (didodecanoyl, n-C12:0) + Diphosphate  (cytosol)
   Genes: NODE_4_length_442511_cov_1292_584951_406
   MetaNetX MNXR94771

56. Lysophospholipase L2 (2-acylglycerophosphotidate, n-C14:1), EC 3.1.1.5
   2-tetradec-7-enoyl-sn-glycerol 3-phosphate + H2O → Glycerol 3-phosphate + 2 H+ + Tetradecenoate (n-C14:1)  (cytosol)
   MetaNetX MNXR101164

57. 2-acyl-glycerophospho-ethanolamine acyltransferase (n-C14:1)
   2-Acyl-sn-glycero-3-phosphoethanolamine (n-C14:1) + ATP + Tetradecenoate (n-C14:1) → AMP + Phosphatidylethanolamine (ditetradec-7-enoyl, n-C14:1) + Diphosphate  (cytosol)
   Genes: NODE_4_length_442511_cov_1292_584951_406
   MetaNetX MNXR94759

58. 2-acyl-glycerophospho-glycerol acyltransferase (n-C14:1)
   2-Acyl-sn-glycero-3-phosphoglycerol (n-C14:1) + ATP + Tetradecenoate (n-C14:1) → AMP + Phosphatidylglycerol (ditetradec-7-enoyl, n-C14:1) + Diphosphate  (cytosol)
   Genes: NODE_4_length_442511_cov_1292_584951_406
   MetaNetX MNXR94773

59. Lysophospholipase L2 (2-acylglycerophosphotidate, n-C16:1)
   2-hexadec-9-enoyl-sn-glycerol 3-phosphate + H2O → Glycerol 3-phosphate + 2 H+ + Hexadecenoate (n-C16:1)  (cytosol)
   MetaNetX MNXR101166

60. 2-acyl-glycerophospho-ethanolamine acyltransferase (n-C16:1)
   2-Acyl-sn-glycero-3-phosphoethanolamine (n-C16:1) + ATP + Hexadecenoate (n-C16:1) → AMP + Phosphatidylethanolamine (dihexadec-9enoyl, n-C16:1) + Diphosphate  (cytosol)
   Genes: NODE_4_length_442511_cov_1292_584951_406
   MetaNetX MNXR94761

61. 2-acyl-glycerophospho-glycerol acyltransferase (n-C16:1)
   2-Acyl-sn-glycero-3-phosphoglycerol (n-C16:1) + ATP + Hexadecenoate (n-C16:1) → AMP + Phosphatidylglycerol (dihexadec-9-enoyl, n-C16:1) + Diphosphate  (cytosol)
   Genes: NODE_4_length_442511_cov_1292_584951_406
   MetaNetX MNXR94775

62. Lysophospholipase L2 (2-acylglycerophosphoglycerol, n-C12:0)
   2-Acyl-sn-glycero-3-phosphoglycerol (n-C12:0) + H2O → Dodecanoate (n-C12:0) + Glycerophosphoglycerol + H+  (cytosol)
   MetaNetX MNXR101190

63. Glycerophosphodiester phosphodiesterase (Glycerophosphoglycerol), EC 3.1.4.46
   Glycerophosphoglycerol + H2O → Glycerol 3-phosphate + Glycerol + H+  (cytosol)
   Genes: NODE_3_length_846131_cov_785_661215_419
   MetaNetX MNXR100413

64. Lysophospholipase L2 (2-acylglycerophosphoglycerol, n-C14:1)
   2-Acyl-sn-glycero-3-phosphoglycerol (n-C14:1) + H2O → Glycerophosphoglycerol + H+ + Tetradecenoate (n-C14:1)  (cytosol)
   MetaNetX MNXR101192

65. Lysophospholipase L2 (2-acylglycerophosphoglycerol, n-C16:1)
   2-Acyl-sn-glycero-3-phosphoglycerol (n-C16:1) + H2O → Glycerophosphoglycerol + H+ + Hexadecenoate (n-C16:1)  (cytosol)
   MetaNetX MNXR101194

66. Phosphatidate phosphatase (periplasmic, n-C16:0), EC 3.1.3.4
   H2O + 1,2-dihexadecanoyl-sn-glycerol 3-phosphate → 1,2-Diacyl-sn-glycerol (dihexadecanoyl, n-C16:0) + Phosphate  (periplasm)
   MetaNetX MNXR102350

67. Phosphatidylglycerol phosphate phosphatase (periplasm, n-C14:0), EC 3.1.3.27
   H2O + Phosphatidylglycerophosphate (didodecanoyl, n-C12:0) → Phosphatidylglycerol (didodecanoyl, n-C12:0) + Phosphate  (periplasm)
   MetaNetX MNXR102560

68. Phospholipase A1 (phosphatidylglycerol, n-C12:0) (periplasm)
   H2O + Phosphatidylglycerol (didodecanoyl, n-C12:0) → 2-Acyl-sn-glycero-3-phosphoglycerol (n-C12:0) + Dodecanoate (n-C12:0) + H+  (periplasm)
   MetaNetX MNXR102981

69. Phosphatidylglycerol phosphate phosphatase (periplasm, n-C14:0)
   H2O + Phosphatidylglycerophosphate (ditetradecanoyl, n-C14:0) → Phosphatidylglycerol (ditetradecanoyl, n-C14:0) + Phosphate  (periplasm)
   MetaNetX MNXR102561

70. Cardiolipin synthase (periplasmic, n-C14:0)
   2 Phosphatidylglycerol (ditetradecanoyl, n-C14:0) ⇌ Cardiolipin (tetratetradecanoyl, n-C14:0) + Glycerol  (periplasm)
   MetaNetX MNXR96782

71. Cardiolipin hydrolase (periplasm, n-C14:0)
   Cardiolipin (tetratetradecanoyl, n-C14:0) + H2O → H+ + 1,2-ditetradecanoyl-sn-glycerol 3-phosphate + Phosphatidylglycerol (ditetradecanoyl, n-C14:0)  (periplasm)
   MetaNetX MNXR96775

72. Phosphatidate phosphatase (periplasmic, n-C14:0)
   H2O + 1,2-ditetradecanoyl-sn-glycerol 3-phosphate → 1,2-Diacyl-sn-glycerol (ditetradecanoyl, n-C14:0) + Phosphate  (periplasm)
   MetaNetX MNXR102348

73. Phospholipase A1 (phosphatidylglycerol, n-C14:0) (periplasm)
   H2O + Phosphatidylglycerol (ditetradecanoyl, n-C14:0) → 2-Acyl-sn-glycero-3-phosphoglycerol (n-C14:0) + H+ + Tetradecanoate (n-C14:0)  (periplasm)
   MetaNetX MNXR102982

74. Cardiolipin synthase (periplasmic, n-C18:0)
   2 Phosphatidylglycerol (dioctadecanoyl, n-C18:0) ⇌ Cardiolipin (tetraoctadecanoyl, n-C18:0) + Glycerol  (periplasm)
   MetaNetX MNXR96787

75. Cardiolipin hydrolase (periplasm, n-C18:0)
   Cardiolipin (tetraoctadecanoyl, n-C18:0) + H2O → H+ + 1,2-dioctadecanoyl-sn-glycerol 3-phosphate + Phosphatidylglycerol (dioctadecanoyl, n-C18:0)  (periplasm)
   MetaNetX MNXR96779

76. Phosphatidate phosphatase (periplasmic, n-C18:0)
   H2O + 1,2-dioctadecanoyl-sn-glycerol 3-phosphate → 1,2-Diacyl-sn-glycerol (dioctadecanoyl, n-C18:0) + Phosphate  (periplasm)
   MetaNetX MNXR102354

77. Phospholipase A1 (phosphatidylglycerol, n-C18:0) (periplasm)
   H2O + Phosphatidylglycerol (dioctadecanoyl, n-C18:0) → 2-Acyl-sn-glycero-3-phosphoglycerol (n-C18:0) + H+ + Octadecanoate (n-C18:0)  (periplasm)
   MetaNetX MNXR102986

78. Cardiolipin synthase (periplasmic, n-C18:1)
   2 Phosphatidylglycerol (dioctadec-11-enoyl, n-C18:1) ⇌ Cardiolipin (tetraoctadec-11-enoyl, n-C18:1) + Glycerol  (periplasm)
   MetaNetX MNXR96788

79. Cardiolipin hydrolase (periplasm, n-C18:1)
   Cardiolipin (tetraoctadec-11-enoyl, n-C18:1) + H2O → H+ + 1,2-dioctadec-11-enoyl-sn-glycerol 3-phosphate + Phosphatidylglycerol (dioctadec-11-enoyl, n-C18:1)  (periplasm)
   MetaNetX MNXR96780

80. Phosphatidate phosphatase (periplasmic, n-C18:1)
   H2O + 1,2-dioctadec-11-enoyl-sn-glycerol 3-phosphate → 1,2-Diacyl-sn-glycerol (dioctadec-11-enoyl, n-C18:1) + Phosphate  (periplasm)
   MetaNetX MNXR102356

81. Phospholipase A1 (phosphatidylglycerol, n-C18:1) (periplasm)
   H2O + Phosphatidylglycerol (dioctadec-11-enoyl, n-C18:1) → 2-Acyl-sn-glycero-3-phosphoglycerol (n-C18:1) + H+ + Octadecenoate (n-C18:1)  (periplasm)
   MetaNetX MNXR102987

82. Phosphatidylglycerol phosphate phosphatase (periplasm, n-C14:1)
   H2O + Phosphatidylglycerophosphate (ditetradec-7-enoyl, n-C14:1) → Phosphatidylglycerol (ditetradec-7-enoyl, n-C14:1) + Phosphate  (periplasm)
   MetaNetX MNXR102562

83. Phospholipase A1 (phosphatidylglycerol, n-C14:1) (periplasm)
   H2O + Phosphatidylglycerol (ditetradec-7-enoyl, n-C14:1) → 2-Acyl-sn-glycero-3-phosphoglycerol (n-C14:1) + H+ + Tetradecenoate (n-C14:1)  (periplasm)
   MetaNetX MNXR102983

84. Phosphatidylglycerol phosphate phosphatase (periplasm, n-C16:0), EC 3.1.3.27
   H2O + Phosphatidylglycerophosphate (dihexadecanoyl, n-C16:0) → Phosphatidylglycerol (dihexadecanoyl, n-C16:0) + Phosphate  (periplasm)
   MetaNetX MNXR102563

85. Phospholipase A1 (phosphatidylglycerol, n-C16:0) (periplasm)
   H2O + Phosphatidylglycerol (dihexadecanoyl, n-C16:0) → 2-Acyl-sn-glycero-3-phosphoglycerol (n-C16:0) + H+ + Hexadecanoate (n-C16:0)  (periplasm)
   MetaNetX MNXR102984

86. Phosphatidylglycerol phosphate phosphatase (periplasm, n-C16:1), EC 3.1.3.27
   H2O + Phosphatidylglycerophosphate (dihexadec-9-enoyl, n-C16:1) → Phosphatidylglycerol (dihexadec-9-enoyl, n-C16:1) + Phosphate  (periplasm)
   MetaNetX MNXR102565

87. Phospholipase A1 (phosphatidylglycerol, n-C16:1) (periplasm)
   H2O + Phosphatidylglycerol (dihexadec-9-enoyl, n-C16:1) → 2-Acyl-sn-glycero-3-phosphoglycerol (n-C16:1) + H+ + Hexadecenoate (n-C16:1)  (periplasm)
   MetaNetX MNXR102985

88. Phosphatidylglycerol phosphate phosphatase (periplasm, n-C18:0), EC 3.1.3.27
   H2O + Phosphatidylglycerophosphate (dioctadecanoyl, n-C18:0) → Phosphatidylglycerol (dioctadecanoyl, n-C18:0) + Phosphate  (periplasm)
   MetaNetX MNXR102566

89. Phosphatidylglycerol phosphate phosphatase (periplasm, n-C18:1), EC 3.1.3.27
   H2O + Phosphatidylglycerophosphate (dioctadec-11-enoyl, n-C18:1) → Phosphatidylglycerol (dioctadec-11-enoyl, n-C18:1) + Phosphate  (periplasm)
   MetaNetX MNXR102567

90. Phospholipase A1 (phosphatidate, n-C12:0) (periplasm), EC 3.1.1.32
   H2O + 1,2-didodecanoyl-sn-glycerol 3-phosphate → 2-dodecanoyl-sn-glycerol 3-phosphate + Dodecanoate (n-C12:0)  (periplasm)
   MetaNetX MNXR102967

91. Phospholipase A1 (phosphatidate, n-C14:1) (periplasm), EC 3.1.1.32
   H2O + 1,2-ditetradec-7-enoyl-sn-glycerol 3-phosphate → 2-tetradec-7-enoyl-sn-glycerol 3-phosphate + Tetradecenoate (n-C14:1)  (periplasm)
   MetaNetX MNXR102969

92. Phospholipase A1 (phosphatidate, n-C16:1) (periplasm)
   H2O + 1,2-dihexadec-9-enoyl-sn-glycerol 3-phosphate → 2-hexadec-9-enoyl-sn-glycerol 3-phosphate + Hexadecenoate (n-C16:1)  (periplasm)
   MetaNetX MNXR102971

93. Phospholipase A1 (phosphatidylethanolamine, n-C12:0) (periplasm)
   H2O + Phosphatidylethanolamine (didodecanoyl, n-C12:0) → 2-Acyl-sn-glycero-3-phosphoethanolamine (n-C12:0) + Dodecanoate (n-C12:0) + H+  (periplasm)
   MetaNetX MNXR102974

94. Phospholipase A1 (phosphatidylethanolamine, n-C14:0) (periplasm)
   H2O + Phosphatidylethanolamine (ditetradecanoyl, n-C14:0) → 2-Acyl-sn-glycero-3-phosphoethanolamine (n-C14:0) + H+ + Tetradecanoate (n-C14:0)  (periplasm)
   MetaNetX MNXR102975

95. Phospholipase A1 (phosphatidylethanolamine, n-C14:1) (periplasm)
   H2O + Phosphatidylethanolamine (ditetradec-7-enoyl, n-C14:1) → 2-Acyl-sn-glycero-3-phosphoethanolamine (n-C14:1) + H+ + Tetradecenoate (n-C14:1)  (periplasm)
   MetaNetX MNXR102976

96. Phospholipase A1 (phosphatidylethanolamine, n-C16:0) (periplasm), EC 3.1.1.32
   H2O + Phosphatidylethanolamine (dihexadecanoyl, n-C16:0) → 2-Acyl-sn-glycero-3-phosphoethanolamine (n-C16:0) + H+ + Hexadecanoate (n-C16:0)  (periplasm)
   MetaNetX MNXR102977

97. Phospholipase A1 (phosphatidylethanolamine, n-C16:1) (periplasm)
   H2O + Phosphatidylethanolamine (dihexadec-9enoyl, n-C16:1) → 2-Acyl-sn-glycero-3-phosphoethanolamine (n-C16:1) + H+ + Hexadecenoate (n-C16:1)  (periplasm)
   MetaNetX MNXR102978

98. Phospholipase A1 (phosphatidylethanolamine, n-C18:0) (periplasm), EC 3.1.1.32
   H2O + Phosphatidylethanolamine (dioctadecanoyl, n-C18:0) → 2-Acyl-sn-glycero-3-phosphoethanolamine (n-C18:0) + H+ + Octadecanoate (n-C18:0)  (periplasm)
   MetaNetX MNXR102979

99. Phospholipase A1 (phosphatidylethanolamine, n-C18:1) (periplasm)
   H2O + Phosphatidylethanolamine (dioctadec-11-enoyl, n-C18:1) → 2-Acyl-sn-glycero-3-phosphoethanolamine (n-C18:1) + H+ + Octadecenoate (n-C18:1)  (periplasm)
   MetaNetX MNXR102980

Subsystem: Glycerophospholipid metabolism